A KEGG organism pathway
Organism: Pantoea sp. MT58 (Prokaryotes > Bacteria > Enterobacteria > Pantoea)
The steps and any description are KEGG's general ones. This genome's genes are matched to them by orthology.
Only part of this genome's gene assignments is listed here.

[Reaction sequence 1]
Step 1: D-Glucose 1-phosphate => ADP-glucose. ATP + D-Glucose 1-phosphate <=> Diphosphate + ADP-glucose (R00948, EC 2.7.7.27). Catalysed by glucose-1-phosphate adenylyltransferase: glgC (IAI47_01690).
Step 2: ADP-glucose => Amylose. ADP-glucose + Amylose <=> ADP + Amylose (R02421, EC 2.4.1.21). Catalysed by starch synthase: glgA (IAI47_01695).
Step 3: Amylose <=> Starch (R02110, EC 2.4.1.18). Catalysed by 1,4-alpha-glucan branching enzyme: glgB (IAI47_01680).
Step 4: Starch => Maltodextrin. Starch + n H2O <=> (n+1) Maltodextrin (R11261, EC 3.2.1.68). Catalysed by isoamylase: glgX (IAI47_10665).
Step 5: Maltodextrin <=> 1-alpha-D-[(1->4)-alpha-D-Glucosyl](n-1)-alpha-D-glucopyranoside (R01824, EC 5.4.99.15). Catalysed by (1->4)-alpha-D-glucan 1-alpha-D-glucosylmutase: treY (IAI47_10660).
Step 6: 1-alpha-D-[(1->4)-alpha-D-Glucosyl](n-1)-alpha-D-glucopyranoside => alpha,alpha-Trehalose. 1-alpha-D-[(1->4)-alpha-D-Glucosyl](n-1)-alpha-D-glucopyranoside + H2O <=> alpha,alpha-Trehalose + Maltodextrin (R11256, EC 3.2.1.141). Catalysed by maltooligosyltrehalose trehalohydrolase: treZ (IAI47_10655).

[Reaction sequence 2]
Step 1: Starch => D-Glucose 1-phosphate. Starch + Orthophosphate <=> Amylose + D-Glucose 1-phosphate (R02111, EC 2.4.1.1). Catalysed by glycogen phosphorylase: glgP (IAI47_01700), malP (IAI47_01770), malP (IAI47_20490); 4-alpha-glucanotransferase: malQ (IAI47_01775), malQ (IAI47_20495); glycogen debranching enzyme: glgX (IAI47_01685).
Step 2: D-Glucose 1-phosphate <=> D-Glucose 6-phosphate (R08639, EC 5.4.2.2). Catalysed by phosphoglucomutase: pgm (IAI47_13835).

[Further reactions]
* D-Glucose 1-phosphate => UDP-glucose. UTP + D-Glucose 1-phosphate <=> Diphosphate + UDP-glucose (R00289, EC 2.7.7.9). Catalysed by UTP--glucose-1-phosphate uridylyltransferase: galF (IAI47_06995), galU (IAI47_09030).
* D-Glucose => D-Glucose 6-phosphate. ATP + D-Glucose <=> ADP + D-Glucose 6-phosphate (R00299, EC 2.7.1.2). Catalysed by glucokinase: glk (IAI47_05555).
* alpha,alpha-Trehalose => D-Glucose. alpha,alpha-Trehalose + H2O <=> 2 D-Glucose (R00010, EC 3.2.1.28). Catalysed by alpha,alpha-trehalase: treF (IAI47_03455), treA (IAI47_11755).
* D-Glucose 6-phosphate <=> D-Fructose 6-phosphate (R00771, EC 5.3.1.9). Catalysed by glucose-6-phosphate isomerase: pgi (IAI47_17965).
* alpha,alpha'-Trehalose 6-phosphate => alpha,alpha-Trehalose. alpha,alpha'-Trehalose 6-phosphate + H2O <=> alpha,alpha-Trehalose + Orthophosphate (R02778, EC 3.1.3.12). Catalysed by trehalose 6-phosphate phosphatase: otsB (IAI47_08270).
* alpha,alpha-Trehalose => alpha,alpha'-Trehalose 6-phosphate. alpha,alpha-Trehalose + Protein N(pi)-phospho-L-histidine <=> alpha,alpha'-Trehalose 6-phosphate + Protein histidine (R02780, EC 2.7.1.201). Catalysed by sugar PTS system EIIA component: crr (IAI47_05420).
* Cellobiose => D-Glucose. Cellobiose + H2O <=> 2 D-Glucose (R00306, EC 3.2.1.21). Catalysed by beta-glucosidase: bglX (IAI47_13370).
* 6-Phospho-beta-D-glucosyl-(1,4)-D-glucose => D-Glucose 6-phosphate + D-Glucose. 6-Phospho-beta-D-glucosyl-(1,4)-D-glucose + H2O <=> D-Glucose + D-Glucose 6-phosphate (R00839, EC 3.2.1.86). Catalysed by 6-phospho-beta-glucosidase: IAI47_03785, IAI47_19610.
* Cellodextrin => Cellobiose + D-Glucose. Cellodextrin + (n-2) H2O <=> (n-2) D-Glucose + Cellobiose (R02887, EC 3.2.1.21). Catalysed by beta-glucosidase: bglX.
* Starch <=> Dextrin + Maltose (R02112, EC 3.2.1.1). Catalysed by alpha-amylase: amyA (IAI47_08125).
* Maltose => Maltose 6'-phosphate. Protein N(pi)-phospho-L-histidine + Maltose <=> Protein histidine + Maltose 6'-phosphate (R04111, EC 2.7.1.208). Catalysed by sugar PTS system EIIA component: crr.
* Maltose => D-Glucose + Amylose. Amylose + n D-Glucose <=> n Maltose (R05196, EC 2.4.1.25). Catalysed by 4-alpha-glucanotransferase: malQ.
* Maltodextrin => Maltose. Maltodextrin + H2O <=> Maltose (R11262, EC 3.2.1.1). Catalysed by alpha-amylase: amyA.
* D-Fructose => D-Fructose 6-phosphate. ATP + D-Fructose <=> ADP + D-Fructose 6-phosphate (R00760, EC 2.7.1.4). Catalysed by fructokinase: mak (IAI47_14905), IAI47_21870.
* UDP-glucose => Cellulose. UDP-glucose + Cellulose <=> UDP + Cellulose (R02889, EC 2.4.1.12). Catalysed by cellulose synthase (UDP-forming): bcsA (IAI47_18615).
* beta-D-Glucoside => D-Glucose. beta-D-Glucoside + H2O <=> D-Glucose + ROH (R03527, EC 3.2.1.21). Catalysed by beta-glucosidase: bglX.

This pathway is Starch and sucrose metabolism - Pantoea sp. MT58.
KEGG pathway pamt00500
Class: Metabolism > Carbohydrate metabolism

[Modules complete in this genome]
* Trehalose biosynthesis, D-glucose-1P => trehalose (M00565)
* Glycogen degradation, glycogen => glucose-6P (M00855)
* Glycogen biosynthesis, glucose-1P => glycogen/starch (M00854)
